# Cardiolipin Biosynthesis CL(i-15:0/i-17:0/19:0/22:0) (SMP0459199, PW477777)

Organism: Homo sapiens
Category: Metabolite Pathway / Metabolic

## Description
Cardiolipin (CL) is an important component of the inner mitochondrial membrane where it constitutes about 20% of the total lipid composition. It is essential for the optimal function of numerous enzymes that are involved in mitochondrial energy metabolism (Wikipedia). Cardiolipin biosynthesis occurs mainly in the mitochondria, but there also exists an alternative synthesis route for CDP-diacylglycerol that takes place in the endoplasmic reticulum. This second route may supplement this pathway. All membrane-localized enzymes are coloured dark green in the image. First, dihydroxyacetone phosphate (or glycerone phosphate) from glycolysis is used by the cytosolic enzyme glycerol-3-phosphate dehydrogenase [NAD(+)] to synthesize sn-glycerol 3-phosphate. Second, the mitochondrial outer membrane enzyme glycerol-3-phosphate acyltransferase esterifies an acyl-group to the sn-1 position of sn-glycerol 3-phosphate to form 1-acyl-sn-glycerol 3-phosphate (lysophosphatidic acid or LPA). Third, the enzyme 1-acyl-sn-glycerol-3-phosphate acyltransferase converts LPA into phosphatidic acid (PA or 1,2-diacyl-sn-glycerol 3-phosphate) by esterifying an acyl-group to the sn-2 position of the glycerol backbone. PA is then transferred to the inner mitochondrial membrane to continue cardiolipin synthesis. Fourth, magnesium-dependent phosphatidate cytidylyltransferase catalyzes the conversion of PA into CDP-diacylglycerol. Fifth, CDP-diacylglycerol--glycerol-3-phosphate 3-phosphatidyltransferase synthesizes phosphatidylglycerophosphate (PGP). Sixth, phosphatidylglycerophosphatase and protein-tyrosine phosphatase dephosphorylates PGP to form phosphatidylglycerol (PG). Last, cardiolipin synthase catalyzes the synthesis of cardiolipin by transferring a phosphatidyl group from a second CDP-diacylglycerol to PG. It requires a divalent metal cation cofactor.

## Reactions among these elements
1. Dihydroxyacetone phosphate + NADH => Glycerol 3-phosphate + NAD; enzyme: Glycerol-3-phosphate dehydrogenase [NAD(+)], cytoplasmic (GPD1)
2. Isopentadecanoyl-CoA + Glycerol 3-phosphate => Coenzyme A + LysoPA(i-15:0/0:0); enzyme: Glycerol-3-phosphate acyltransferase

## Proteins
Glycerol-3-phosphate dehydrogenase [NAD(+)], cytoplasmic (GPD1, P21695); 1-Acyl-sn-glycerol-3-phosphate acyltransferase epsilon (AGPAT5, Q9NUQ2); Phosphatidate cytidylyltransferase 2 (CDS2, O95674); CDP-diacylglycerol--glycerol-3-phosphate 3-phosphatidyltransferase, mitochondrial (PGS1, Q32NB8); Phosphatidylglycerophosphatase and protein-tyrosine phosphatase 1 (PTPMT1, Q8WUK0); Cardiolipin synthase (CRLS1, Q9UJA2); Glycerol-3-phosphate acyltransferase

## Genes in the diagram
GPAM

## Metabolites
CDP-DG(i-15:0/i-17:0); Coenzyme A; Cytidine monophosphate; Cytidine triphosphate; Dihydroxyacetone phosphate; Glycerol 3-phosphate; Hydrogen Ion; Isoheptadecanoyl-CoA; Isopentadecanoyl-CoA; LysoPA(i-15:0/0:0); NAD; NADH; PA(i-15:0/i-17:0); PG(16:0/16:0); Phosphate; Pyrophosphate; Water

## References
PMID 16678169, PMID 21173190, PMID 22409430, PMID 18238778, PMID 24549054, PMID 7772607, PMID 14702039, PMID 17974005